A KEGG organism pathway
Organism: Neofusicoccum parvum (Eukaryotes > Fungi > Ascomycetes > Dothideomycetes) (part 9 of 10)
The steps and any description are KEGG's general ones. This genome's genes are matched to them by orthology.

Further reactions
  3,4-Dihydroxymandelaldehyde <=> 3,4-Dihydroxyphenylethyleneglycol. 3,4-Dihydroxyphenylethyleneglycol + NAD+ <=> 3,4-Dihydroxymandelaldehyde + NADH + H+ (R04880, EC 1.1.1.1). Catalysed by S-(hydroxymethyl)glutathione dehydrogenase / alcohol dehydrogenase: UCRNP2_2809; alcohol dehydrogenase, propanol-preferring: UCRNP2_3396, UCRNP2_39, UCRNP2_5688, UCRNP2_6670, UCRNP2_6868, UCRNP2_9389.
  3,4-Dihydroxyphenylethyleneglycol <=> 3-Methoxy-4-hydroxyphenylethyleneglycol. S-Adenosyl-L-methionine + 3,4-Dihydroxyphenylethyleneglycol <=> S-Adenosyl-L-homocysteine + 3-Methoxy-4-hydroxyphenylethyleneglycol (R04881, EC 2.1.1.6). Catalysed by catechol O-methyltransferase: UCRNP2_5833, UCRNP2_8103.
  3,4-Dihydroxymandelate <=> 3-Methoxy-4-hydroxymandelate. S-Adenosyl-L-methionine + 3,4-Dihydroxymandelate <=> S-Adenosyl-L-homocysteine + 3-Methoxy-4-hydroxymandelate (R04887, EC 2.1.1.6). Catalysed by catechol O-methyltransferase: UCRNP2_5833, UCRNP2_8103.
  L-Noradrenaline <=> L-Normetanephrine. S-Adenosyl-L-methionine + L-Noradrenaline <=> S-Adenosyl-L-homocysteine + L-Normetanephrine (R02534, EC 2.1.1.6). Catalysed by catechol O-methyltransferase: UCRNP2_5833, UCRNP2_8103.
  L-Normetanephrine <=> 3-Methoxy-4-hydroxyphenylglycolaldehyde. L-Normetanephrine + H2O + Oxygen <=> 3-Methoxy-4-hydroxyphenylglycolaldehyde + Ammonia + Hydrogen peroxide (R04893, EC 1.4.3.4). Catalysed by monoamine oxidase: UCRNP2_2536, UCRNP2_2603, UCRNP2_5160, UCRNP2_8185.
  Creatinine <=> N-Methylhydantoin. Creatinine + H2O <=> N-Methylhydantoin + Ammonia (R02922, EC 3.5.4.21). Catalysed by cytosine/creatinine deaminase: UCRNP2_1050.
  L-Glutamate 5-semialdehyde <=> L-Glutamate. L-Glutamate 5-semialdehyde + NAD+ + H2O <=> L-Glutamate + NADH + H+ (R00245, EC 1.2.1.88). Catalysed by 1-pyrroline-5-carboxylate dehydrogenase: UCRNP2_1202, UCRNP2_6744, UCRNP2_9664.
  3'-Phosphoadenylyl sulfate <=> Adenylyl sulfate. 3'-Phosphoadenylyl sulfate + H2O <=> Adenylyl sulfate + Orthophosphate (R00508, EC 3.1.3.7). Catalysed by 3'(2'), 5'-bisphosphate nucleotidase: UCRNP2_8400.
  Arabinan <=> L-Arabinose. Arabinan + H2O <=> Arabinan + L-Arabinose (R01762, EC 3.2.1.55). Catalysed by alpha-L-arabinofuranosidase: UCRNP2_10399, UCRNP2_1512, UCRNP2_6392.
  Raffinose <=> Sucrose. Raffinose + H2O <=> D-Galactose + Sucrose (R01103, EC 3.2.1.22). Catalysed by alpha-galactosidase: UCRNP2_2238, UCRNP2_405, UCRNP2_5439, UCRNP2_7787.
  Raffinose <=> Melibiose. Raffinose + H2O <=> Melibiose + D-Fructose (R02410, EC 3.2.1.26). Catalysed by beta-fructofuranosidase: UCRNP2_1787, UCRNP2_1829, UCRNP2_1980, UCRNP2_4607.
  Melibiose <=> D-Glucose. Melibiose + H2O <=> D-Galactose + D-Glucose (R01101, EC 3.2.1.22). Catalysed by alpha-galactosidase: UCRNP2_2238, UCRNP2_405, UCRNP2_5439, UCRNP2_7787.
  Stachyose <=> D-Gal alpha 1->6D-Gal alpha 1->6D-Glucose. Stachyose + H2O <=> D-Gal alpha 1->6D-Gal alpha 1->6D-Glucose + D-Fructose (R03635, EC 3.2.1.26). Catalysed by beta-fructofuranosidase: UCRNP2_1787, UCRNP2_1829, UCRNP2_1980, UCRNP2_4607.
  D-Gal alpha 1->6D-Gal alpha 1->6D-Glucose <=> D-Galactose. D-Gal alpha 1->6D-Gal alpha 1->6D-Glucose + H2O <=> D-Galactose + Melibiose (R05549, EC 3.2.1.22). Catalysed by alpha-galactosidase: UCRNP2_2238, UCRNP2_405, UCRNP2_5439, UCRNP2_7787.
  Raffinose <=> Stachyose. Stachyose + H2O <=> Raffinose + D-Galactose (R03634, EC 3.2.1.22). Catalysed by alpha-galactosidase: UCRNP2_2238, UCRNP2_405, UCRNP2_5439, UCRNP2_7787.
  1-Alkyl-2-acylglycerol <=> 1-Alkyl-2-acylglycerophosphoethanolamine. CDP-ethanolamine + 1-Alkyl-2-acylglycerol <=> CMP + 1-Alkyl-2-acylglycerophosphoethanolamine (R06364, EC 2.7.8.1). Catalysed by ethanolaminephosphotransferase: UCRNP2_1312, UCRNP2_9271.
  sn-Glycerol 3-phosphate <=> Glycerol. sn-Glycerol 3-phosphate + H2O <=> Glycerol + Orthophosphate (R00841, EC 3.1.3.21). Catalysed by glycerol-1-phosphatase: UCRNP2_1204.
  sn-Glycerol 3-phosphate <=> Glycerone phosphate. sn-Glycerol 3-phosphate + NAD+ <=> Glycerone phosphate + NADH + H+ (R00842, EC 1.1.1.8). Catalysed by glycerol-3-phosphate dehydrogenase (NAD+): UCRNP2_4031.
  sn-Glycerol 3-phosphate <=> Glycerol. ATP + Glycerol <=> ADP + sn-Glycerol 3-phosphate (R00847, EC 2.7.1.30). Catalysed by glycerol kinase: UCRNP2_3102, UCRNP2_4346.
  sn-Glycerol 3-phosphate <=> Glycerone phosphate. sn-Glycerol 3-phosphate + FAD <=> Glycerone phosphate + FADH2 (R00848, EC 1.1.5.3). Catalysed by glycerol-3-phosphate dehydrogenase: UCRNP2_3123.
  1-Acyl-sn-glycerol 3-phosphate <=> Acylglycerone phosphate. 1-Acyl-sn-glycerol 3-phosphate + NADP+ <=> Acylglycerone phosphate + NADPH + H+ (R02756, EC 1.1.1.101). Catalysed by 1-acylglycerone phosphate reductase: UCRNP2_717.
  O-Alkylglycerone phosphate <=> 1-Alkyl-sn-glycero-3-phosphate. 1-Alkyl-sn-glycero-3-phosphate + NADP+ <=> O-Alkylglycerone phosphate + NADPH + H+ (R04360, EC 1.1.1.101). Catalysed by 1-acylglycerone phosphate reductase: UCRNP2_717.
  2-Acetyl-1-alkyl-sn-glycero-3-phosphocholine <=> 1-Organyl-2-lyso-sn-glycero-3-phosphocholine. Acetyl-CoA + 1-Organyl-2-lyso-sn-glycero-3-phosphocholine <=> CoA + 2-Acetyl-1-alkyl-sn-glycero-3-phosphocholine (R03437, EC 2.3.1.67). Catalysed by lysophospholipid acyltransferase: UCRNP2_6951.
  1-Organyl-2-lyso-sn-glycero-3-phosphocholine <=> 1-Radyl-2-acyl-sn-glycero-3-phosphocholine. 1-Radyl-2-acyl-sn-glycero-3-phosphocholine + H2O <=> 1-Organyl-2-lyso-sn-glycero-3-phosphocholine + Carboxylate (R07387, EC 3.1.1.4). Catalysed by TAG lipase / steryl ester hydrolase / phospholipase A2 / LPA acyltransferase: UCRNP2_4349; cytosolic phospholipase A2: UCRNP2_3425.
  2-Acetyl-1-alkyl-sn-glycero-3-phosphocholine <=> 1-Organyl-2-lyso-sn-glycero-3-phosphocholine. 2-Acetyl-1-alkyl-sn-glycero-3-phosphocholine + H2O <=> 1-Organyl-2-lyso-sn-glycero-3-phosphocholine + Acetate (R04452, EC 3.1.1.47). Catalysed by platelet-activating factor acetylhydrolase: UCRNP2_6248; platelet-activating factor acetylhydrolase IB subunit alpha: UCRNP2_6683.
  1,2-Diacyl-sn-glycerol <=> Triacylglycerol. Phospholipid + 1,2-Diacyl-sn-glycerol <=> Lysophospholipid + Triacylglycerol (R05333, EC 2.3.1.158). Catalysed by phospholipid:diacylglycerol acyltransferase: UCRNP2_3325.
  1,2-Diacyl-sn-glycerol <=> Phosphatidate. CTP + 1,2-Diacyl-sn-glycerol <=> CDP + Phosphatidate (R09944, EC 2.7.1.174). Catalysed by diacylglycerol kinase (CTP): UCRNP2_7212.
  N-Acetyl-D-glucosamine 6-phosphate <=> D-Glucosamine 6-phosphate. N-Acetyl-D-glucosamine 6-phosphate + H2O <=> D-Glucosamine 6-phosphate + Acetate (R02059, EC 3.5.1.25). Catalysed by N-acetylglucosamine-6-phosphate deacetylase: UCRNP2_5778, UCRNP2_8563.
  cis-4-Hydroxy-D-proline <=> 1-Pyrroline-4-hydroxy-2-carboxylate. cis-4-Hydroxy-D-proline + Oxygen <=> 1-Pyrroline-4-hydroxy-2-carboxylate + Hydrogen peroxide (R04221, EC 1.4.3.3). Catalysed by D-amino-acid oxidase: UCRNP2_10370, UCRNP2_1662, UCRNP2_380, UCRNP2_5007, UCRNP2_9137, UCRNP2_9880.
  3-(Methylthio)propanoate <=> 1,2-Dihydroxy-5-(methylthio)pent-1-en-3-one. 1,2-Dihydroxy-5-(methylthio)pent-1-en-3-one + Oxygen <=> 3-(Methylthio)propanoate + Formate + CO (R07363, EC 1.13.11.53). Catalysed by 1,2-dihydroxy-3-keto-5-methylthiopentene dioxygenase: UCRNP2_6810.
  1-Aminocyclopropane-1-carboxylate <=> 2-Oxobutanoate. 1-Aminocyclopropane-1-carboxylate + H2O <=> 2-Oxobutanoate + Ammonia (R00997, EC 3.5.99.7). Catalysed by 1-aminocyclopropane-1-carboxylate deaminase: UCRNP2_9162.
  Ethylene oxide <=> Ethylene glycol. Ethylene oxide + H2O <=> Ethylene glycol (R05842, EC 3.3.2.10). Catalysed by soluble epoxide hydrolase / lipid-phosphate phosphatase: UCRNP2_1253, UCRNP2_2402, UCRNP2_2781, UCRNP2_536, UCRNP2_578, UCRNP2_7692, UCRNP2_9159.
  Methanol <=> Formaldehyde. Methanol + Oxygen <=> Formaldehyde + Hydrogen peroxide (R00608, EC 1.1.3.13). Catalysed by alcohol oxidase: UCRNP2_7026.
  Phytic acid <=> 1-Diphosinositol pentakisphosphate. ATP + Phytic acid <=> ADP + 1-Diphosinositol pentakisphosphate (R05799, EC 2.7.4.24). Catalysed by inositol-hexakisphosphate/diphosphoinositol-pentakisphosphate 1-kinase: UCRNP2_3360.
  1-Diphosinositol pentakisphosphate <=> 1D-myo-Inositol 1,5-bis(diphosphate) 2,3,4,6-tetrakisphosphate. ATP + 1-Diphosinositol pentakisphosphate <=> ADP + 1D-myo-Inositol 1,5-bis(diphosphate) 2,3,4,6-tetrakisphosphate (R10548, EC 2.7.4.21). Catalysed by inositol-hexakisphosphate 5-kinase: UCRNP2_1172.
  Phytic acid <=> 5-PP-InsP5. ATP + Phytic acid <=> ADP + 5-PP-InsP5 (R09087, EC 2.7.4.21). Catalysed by inositol-hexakisphosphate 5-kinase: UCRNP2_1172.
  5-PP-InsP5 <=> 1D-myo-Inositol 1,5-bis(diphosphate) 2,3,4,6-tetrakisphosphate. ATP + 5-PP-InsP5 <=> ADP + 1D-myo-Inositol 1,5-bis(diphosphate) 2,3,4,6-tetrakisphosphate (R08964, EC 2.7.4.24). Catalysed by inositol-hexakisphosphate/diphosphoinositol-pentakisphosphate 1-kinase: UCRNP2_3360.
  Lactosylceramide <=> Globotriaosylceramide. H2O + Globotriaosylceramide <=> D-Galactose + Lactosylceramide (R05961, EC 3.2.1.22). Catalysed by alpha-galactosidase: UCRNP2_2238, UCRNP2_405, UCRNP2_5439, UCRNP2_7787.
  Globotriaosylceramide <=> Globoside. H2O + Globoside <=> N-Acetyl-D-galactosamine + Globotriaosylceramide (R05963, EC 3.2.1.52). Catalysed by hexosaminidase: UCRNP2_3307, UCRNP2_8712, UCRNP2_9287.
  GM3 <=> GM2. GM2 + H2O <=> GM3 + N-Acetyl-D-galactosamine (R06004, EC 3.2.1.52). Catalysed by hexosaminidase: UCRNP2_3307, UCRNP2_8712, UCRNP2_9287.
  Pectate <=> D-Galacturonate. Pectate + H2O <=> D-Galacturonate + Pectate (R01982, EC 3.2.1.15, 3.2.1.67). Catalysed by polygalacturonase: UCRNP2_4322, UCRNP2_5648, UCRNP2_8104; galacturan 1,4-alpha-galacturonidase: UCRNP2_1832, UCRNP2_2891, UCRNP2_3809, UCRNP2_8371.
  Pectate <=> 4-(4-Deoxy-alpha-D-gluc-4-enuronosyl)-D-galacturonate. Pectate <=> 4-(4-Deoxy-alpha-D-gluc-4-enuronosyl)-D-galacturonate + Pectate (R02361, EC 4.2.2.2). Catalysed by pectate lyase: UCRNP2_7484, UCRNP2_7639; pectate lyase: UCRNP2_1120, UCRNP2_1410, UCRNP2_2600, UCRNP2_2778, UCRNP2_3046, UCRNP2_3453, UCRNP2_5930, UCRNP2_6535, UCRNP2_6919, UCRNP2_8149, UCRNP2_8498, UCRNP2_963.
  Phosphatidylethanolamine <=> Phosphatidate. Phosphatidylethanolamine + H2O <=> Ethanolamine + Phosphatidate (R02051, EC 3.1.4.4). Catalysed by phospholipase D1/2: UCRNP2_3426, UCRNP2_5433, UCRNP2_7414.
  CDP-diacylglycerol <=> Phosphatidylglycerophosphate. CDP-diacylglycerol + sn-Glycerol 3-phosphate <=> CMP + Phosphatidylglycerophosphate (R01801, EC 2.7.8.5). Catalysed by CDP-diacylglycerol---glycerol-3-phosphate 3-phosphatidyltransferase: UCRNP2_2508.
  CDP-diacylglycerol + Phosphatidylglycerol <=> Cardiolipin. Phosphatidylglycerol + CDP-diacylglycerol <=> Cardiolipin + CMP (R02030, EC 2.7.8.41). Catalysed by cardiolipin synthase (CMP-forming): UCRNP2_923.
  D-Glucose 6-phosphate <=> D-Glucose. ATP + D-Glucose <=> ADP + D-Glucose 6-phosphate (R00299, EC 2.7.1.1). Catalysed by hexokinase: UCRNP2_10114, UCRNP2_4705, UCRNP2_5775.
  D-Glucose 6-phosphate <=> D-Fructose 6-phosphate (R00771, EC 5.3.1.9). Catalysed by glucose-6-phosphate isomerase: UCRNP2_4425.
  D-Glucose 6-phosphate <=> 1D-myo-Inositol 3-phosphate (R07324, EC 5.5.1.4). Catalysed by myo-inositol-1-phosphate synthase: UCRNP2_1223.
  D-Ornithine <=> 5-Amino-2-oxopentanoic acid. D-Ornithine + H2O + Oxygen <=> 5-Amino-2-oxopentanoic acid + Ammonia + Hydrogen peroxide (R02457, EC 1.4.3.3). Catalysed by D-amino-acid oxidase: UCRNP2_10370, UCRNP2_1662, UCRNP2_380, UCRNP2_5007, UCRNP2_9137, UCRNP2_9880.
  D-Ornithine <=> D-Arginine. D-Arginine + H2O <=> D-Ornithine + Urea (R02458, EC 3.5.3.10). Catalysed by guanidinobutyrase / D-arginase: UCRNP2_2288, UCRNP2_3029.
  Lactosylceramide sulfate <=> Gangliotriaosylceramide-II3 sulfate. Gangliotriaosylceramide-II3 sulfate + H2O <=> Lactosylceramide sulfate + N-Acetyl-D-galactosamine (R12963, EC 3.2.1.52). Catalysed by hexosaminidase: UCRNP2_3307, UCRNP2_8712, UCRNP2_9287.
  Glutathione <=> Cys-Gly. Glutathione + H2O <=> Cys-Gly + L-Glutamate (R00494, EC 3.4.19.13). Catalysed by gamma-glutamyltranspeptidase / glutathione hydrolase: UCRNP2_103, UCRNP2_4402, UCRNP2_6720.
  Cys-Gly <=> Glycine + L-Cysteine. Cys-Gly + H2O <=> L-Cysteine + Glycine (R00899, EC 3.4.13.-). Catalysed by Cys-Gly metallodipeptidase DUG1: UCRNP2_3887.
  Glutathione <=> (5-L-Glutamyl)-L-amino acid. Glutathione + L-Amino acid <=> Cys-Gly + (5-L-Glutamyl)-L-amino acid (R01262, EC 2.3.2.2). Catalysed by gamma-glutamyltranspeptidase / glutathione hydrolase: UCRNP2_103, UCRNP2_4402, UCRNP2_6720.
  Glutathione <=> R-S-Glutathione. RX + Glutathione <=> Halide + R-S-Glutathione (R03522, EC 2.5.1.18). Catalysed by glutathione S-transferase: UCRNP2_1418, UCRNP2_1755, UCRNP2_2225, UCRNP2_4071, UCRNP2_5445, UCRNP2_5855, UCRNP2_6298, UCRNP2_7300, UCRNP2_8509, UCRNP2_9067, UCRNP2_9486; glutathione S-transferase kappa 1: UCRNP2_7724.
  R-S-Glutathione <=> R-S-Cysteinylglycine. R-S-Glutathione + H2O <=> R-S-Cysteinylglycine + L-Glutamate (R03916, EC 2.3.2.2). Catalysed by gamma-glutamyltranspeptidase / glutathione hydrolase: UCRNP2_103, UCRNP2_4402, UCRNP2_6720.
  R-S-Cysteinylglycine <=> S-Substituted L-cysteine. R-S-Cysteinylglycine + H2O <=> S-Substituted L-cysteine + Glycine (R04951, EC 3.4.13.-). Catalysed by Cys-Gly metallodipeptidase DUG1: UCRNP2_3887.
  Glutathione disulfide <=> Glutathione. 2 Glutathione + NADP+ <=> Glutathione disulfide + NADPH + H+ (R00115, EC 1.8.1.7). Catalysed by glutathione reductase (NADPH): UCRNP2_545.
  Glutathione <=> 5-Oxoproline + Cys-Gly. Glutathione <=> Cys-Gly + 5-Oxoproline (R11861, EC 4.3.2.7). Catalysed by glutathione-specific gamma-glutamylcyclotransferase: UCRNP2_3657.
  Glutathione disulfide <=> Glutathione. 2 Glutathione + ROOH <=> Glutathione disulfide + H2O + ROH (R12578, EC 1.11.1.27). Catalysed by glutaredoxin/glutathione-dependent peroxiredoxin: UCRNP2_4247, UCRNP2_9183.
  Dolichyl diphosphate <=> Dolichyl phosphate. Dolichyl diphosphate + H2O <=> Dolichyl phosphate + Orthophosphate (R01004, EC 3.6.1.43). Catalysed by dolichyldiphosphatase: UCRNP2_6935.
  Nitroalkane <=> Nitrite. Ethylnitronate + Oxygen + Reduced FMN <=> Acetaldehyde + Nitrite + FMN + H2O (R00025, EC 1.13.12.16). Catalysed by nitronate monooxygenase: UCRNP2_3953.
  P1,P3-Bis(5'-adenosyl) triphosphate <=> ADP. P1,P3-Bis(5'-adenosyl) triphosphate + H2O <=> ADP + AMP (R00187, EC 3.6.1.29). Catalysed by bis(5'-adenosyl)-triphosphatase: UCRNP2_9875.
  4-Hydroxy-2-oxoglutarate <=> Glyoxylate. 4-Hydroxy-2-oxoglutarate <=> Pyruvate + Glyoxylate (R00470, EC 4.1.3.16). Catalysed by 4-hydroxy-2-oxoglutarate aldolase: UCRNP2_1393, UCRNP2_68, UCRNP2_7892, UCRNP2_894.
  L-Asparagine <=> L-Aspartate. L-Asparagine + H2O <=> L-Aspartate + Ammonia (R00485, EC 3.5.1.1). Catalysed by L-asparaginase: UCRNP2_2357, UCRNP2_9331.
  Formamide <=> Ammonia. Formamide + H2O <=> Formate + Ammonia (R00524, EC 3.5.1.49). Catalysed by formamidase: UCRNP2_7075.
  Nitrile <=> Ammonia. Nitrile + 2 H2O <=> Carboxylate + Ammonia (R00540, EC 3.5.5.1). Catalysed by nitrilase: UCRNP2_10447, UCRNP2_1515, UCRNP2_2949, UCRNP2_5691, UCRNP2_6251, UCRNP2_6530, UCRNP2_7522, UCRNP2_9073, UCRNP2_9783.
  L-Asparagine <=> L-Aspartate. ATP + L-Aspartate + L-Glutamine + H2O <=> AMP + Diphosphate + L-Asparagine + L-Glutamate (R00578, EC 6.3.5.4). Catalysed by asparagine synthase (glutamine-hydrolysing): UCRNP2_1555, UCRNP2_6545.
  ITP <=> IDP. ITP + H2O <=> IDP + Orthophosphate (R00719, EC 3.6.1.5). Catalysed by Golgi apyrase: UCRNP2_6519.
  IDP <=> IMP. IDP + H2O <=> IMP + Orthophosphate (R00961, EC 3.6.1.5). Catalysed by Golgi apyrase: UCRNP2_6519.
  ITP <=> IMP. ITP + H2O <=> IMP + Diphosphate (R00720, EC 3.6.1.66). Catalysed by XTP/dITP diphosphohydrolase: UCRNP2_6767.
  ITP <=> IDP. ATP + IDP <=> ADP + ITP (R00722, EC 2.7.4.6). Catalysed by nucleoside-diphosphate kinase: UCRNP2_373.
  Ethanol <=> Acetaldehyde. Ethanol + NADP+ <=> Acetaldehyde + NADPH + H+ (R00746, EC 1.1.1.2). Catalysed by alcohol dehydrogenase (NADP+): UCRNP2_2078, UCRNP2_2361, UCRNP2_4470, UCRNP2_6753, UCRNP2_7809.
  Ethanol <=> Acetaldehyde. Ethanol + NAD+ <=> Acetaldehyde + NADH + H+ (R00754, EC 1.1.1.1). Catalysed by S-(hydroxymethyl)glutathione dehydrogenase / alcohol dehydrogenase: UCRNP2_2809; alcohol dehydrogenase, propanol-preferring: UCRNP2_3396, UCRNP2_39, UCRNP2_5688, UCRNP2_6670, UCRNP2_6868, UCRNP2_9389.
  2-(alpha-Hydroxyethyl)thiamine diphosphate <=> Acetaldehyde. Acetaldehyde + Thiamin diphosphate <=> 2-(alpha-Hydroxyethyl)thiamine diphosphate (R00755, EC 4.1.1.1). Catalysed by pyruvate decarboxylase: UCRNP2_2107, UCRNP2_246, UCRNP2_8016, UCRNP2_8882.
  D-Sorbitol <=> D-Fructose. D-Sorbitol + NAD+ <=> D-Fructose + NADH + H+ (R00875, EC 1.1.1.14). Catalysed by L-iditol 2-dehydrogenase: UCRNP2_535, UCRNP2_5918, UCRNP2_8167.
  Dolichyl phosphate D-mannose <=> GDP-mannose + Dolichyl phosphate. GDP-mannose + Dolichyl phosphate <=> GDP + Dolichyl phosphate D-mannose (R01009, EC 2.4.1.83). Catalysed by dolichol-phosphate mannosyltransferase: UCRNP2_4600; dolichol phosphate-mannose biosynthesis regulatory protein: UCRNP2_767; dolichol-phosphate mannosyltransferase subunit 3: UCRNP2_6313.
  D-Ribose <=> D-Ribose 5-phosphate. ATP + D-Ribose <=> ADP + D-Ribose 5-phosphate (R01051, EC 2.7.1.15). Catalysed by ribokinase: UCRNP2_1991.
  Nicotinamide-beta-riboside <=> Nicotinamide. Nicotinamide-beta-riboside + H2O <=> Nicotinamide + D-Ribose (R01273, EC 3.2.2.3). Catalysed by uridine nucleosidase: UCRNP2_4055.
  2-Oxosuccinamate <=> Oxaloacetate. 2-Oxosuccinamate + H2O <=> Oxaloacetate + Ammonia (R00348, EC 3.5.1.3). Catalysed by omega-amidase: UCRNP2_5378.
  Acyl-[acyl-carrier protein] <=> trans-2,3-Dehydroacyl-[acyl-carrier protein]. Acyl-[acyl-carrier protein] + NADP+ <=> trans-2,3-Dehydroacyl-[acyl-carrier protein] + NADPH + H+ (R01404, EC 1.3.1.-). Catalysed by fatty acid synthase subunit beta, fungi type: UCRNP2_2698, UCRNP2_7996; mitochondrial enoyl-[acyl-carrier protein] reductase / trans-2-enoyl-CoA reductase: UCRNP2_5177.
  5-Methylcytosine <=> Thymine. 5-Methylcytosine + H2O <=> Thymine + Ammonia (R01411, EC 3.5.4.1). Catalysed by cytosine/creatinine deaminase: UCRNP2_1050.
  1,4-beta-D-Xylan <=> D-Xylose. D-Xylose + 1,4-beta-D-Xylan <=> 1,4-beta-D-Xylan + H2O (R01433, EC 3.2.1.37). Catalysed by xylan 1,4-beta-xylosidase: UCRNP2_3494, UCRNP2_6948.
  D-Arabinono-1,4-lactone <=> D-Arabinose. D-Arabinose + NAD+ <=> D-Arabinono-1,4-lactone + NADH + H+ (R01574, EC 1.1.1.116). Catalysed by D-arabinose 1-dehydrogenase: UCRNP2_8101.
  D-Arabinono-1,4-lactone <=> Dehydro-D-arabinono-1,4-lactone. D-Arabinono-1,4-lactone + Oxygen <=> Dehydro-D-arabinono-1,4-lactone + Hydrogen peroxide (R02715, EC 1.1.3.37). Catalysed by D-arabinono-1,4-lactone oxidase: UCRNP2_2775.
  D-Xylose <=> D-Xylonolactone. D-Xylose + NADP+ <=> D-Xylonolactone + NADPH + H+ (R01430, EC 1.1.1.179). Catalysed by dihydrodiol dehydrogenase / D-xylose 1-dehydrogenase (NADP): UCRNP2_9163.
  D-Xylose <=> Xylitol. Xylitol + NADP+ <=> D-Xylose + NADPH + H+ (R01431, EC 1.1.1.307, 1.1.1.431). Catalysed by D-xylose reductase: UCRNP2_5917.
  D-Xylose <=> Xylitol. Xylitol + NAD+ <=> D-Xylose + NADH + H+ (R09477, EC 1.1.1.307, 1.1.1.430). Catalysed by D-xylose reductase: UCRNP2_5917.
  Deoxycytidine <=> dCMP. dCMP + H2O <=> Deoxycytidine + Orthophosphate (R01664, EC 3.1.3.5, 3.1.3.89). Catalysed by 5'-nucleotidase: UCRNP2_9562; 5'/3'-nucleotidase: UCRNP2_3967; 5'-deoxynucleotidase: UCRNP2_9809.
  Pyridoxal <=> Pyridoxine. Pyridoxine + NADP+ <=> Pyridoxal + NADPH + H+ (R01708, EC 1.1.1.65). Catalysed by pyridoxine 4-dehydrogenase: UCRNP2_4917, UCRNP2_5584, UCRNP2_6175.
  Pyridoxal <=> Pyridoxamine. Pyridoxamine + H2O + Oxygen <=> Pyridoxal + Ammonia + Hydrogen peroxide (R01710, EC 1.4.3.5). Catalysed by pyridoxamine 5'-phosphate oxidase: UCRNP2_8725.
  Pyridoxal <=> Pyridoxine. Pyridoxine + Oxygen <=> Pyridoxal + Hydrogen peroxide (R01711, EC 1.4.3.5). Catalysed by pyridoxamine 5'-phosphate oxidase: UCRNP2_8725.
  (R)-S-Lactoylglutathione <=> (R)-Lactate. (R)-S-Lactoylglutathione + H2O <=> Glutathione + (R)-Lactate (R01736, EC 3.1.2.6). Catalysed by hydroxyacylglutathione hydrolase: UCRNP2_8736.
  O-Acetyl-L-homoserine <=> L-Homoserine. Acetyl-CoA + L-Homoserine <=> CoA + O-Acetyl-L-homoserine (R01776, EC 2.3.1.31). Catalysed by homoserine O-acetyltransferase/O-succinyltransferase: UCRNP2_7948.
  Quinate <=> 3-Dehydroquinate. Quinate + NAD+ <=> 3-Dehydroquinate + NADH + H+ (R01872, EC 1.1.1.24). Catalysed by quinate dehydrogenase: UCRNP2_4112.
  ADP-ribose <=> alpha-D-Ribose 1-phosphate. ADP-ribose + H2O <=> alpha-D-Ribose 1-phosphate + AMP (R01885, EC 3.6.1.21). Catalysed by ADP-sugar diphosphatase: UCRNP2_1663, UCRNP2_9991.
  D-Glucosamine <=> D-Glucosamine 6-phosphate. ATP + D-Glucosamine <=> ADP + D-Glucosamine 6-phosphate (R01961, EC 2.7.1.1). Catalysed by hexokinase: UCRNP2_10114, UCRNP2_4705, UCRNP2_5775.
  O-Acetyl-L-homoserine <=> L-Homocysteine. O-Acetyl-L-homoserine + Thiosulfate + Thioredoxin + H+ <=> L-Homocysteine + Sulfite + Thioredoxin disulfide + Acetate (R02026). Catalysed by cystathionine gamma-synthase: UCRNP2_4808, UCRNP2_5148.
  Imidazole-4-acetaldehyde <=> Imidazole-4-acetate. Imidazole-4-acetaldehyde + NAD+ + H2O <=> Imidazole-4-acetate + NADH + H+ (R04065, EC 1.2.1.3). Catalysed by aldehyde dehydrogenase (NAD+): UCRNP2_1208, UCRNP2_324, UCRNP2_4374, UCRNP2_7353, UCRNP2_8024, UCRNP2_9058.
  N-Methylhistamine <=> Methylimidazole acetaldehyde. N-Methylhistamine + H2O + Oxygen <=> Methylimidazole acetaldehyde + Ammonia + Hydrogen peroxide (R04674, EC 1.4.3.4). Catalysed by monoamine oxidase: UCRNP2_2536, UCRNP2_2603, UCRNP2_5160, UCRNP2_8185.
  D-Mannitol 1-phosphate <=> D-Fructose 6-phosphate. D-Mannitol 1-phosphate + NAD+ <=> D-Fructose 6-phosphate + NADH + H+ (R00758, EC 1.1.1.17). Catalysed by mannitol-1-phosphate 5-dehydrogenase: UCRNP2_2304.
  Arachidonate <=> Phosphatidylcholine. Phosphatidylcholine + H2O <=> 1-Acyl-sn-glycero-3-phosphocholine + Arachidonate (R01317, EC 3.1.1.4). Catalysed by TAG lipase / steryl ester hydrolase / phospholipase A2 / LPA acyltransferase: UCRNP2_4349; cytosolic phospholipase A2: UCRNP2_3425.
  14,15-EET <=> 14,15-DHET. 14,15-EET + H2O <=> 14,15-DHET (R07108, EC 3.3.2.10). Catalysed by soluble epoxide hydrolase / lipid-phosphate phosphatase: UCRNP2_1253, UCRNP2_2402, UCRNP2_2781, UCRNP2_536, UCRNP2_578, UCRNP2_7692, UCRNP2_9159.
  11,12-EET <=> 11,12-DHET. 11,12-EET + H2O <=> 11,12-DHET (R07109, EC 3.3.2.10). Catalysed by soluble epoxide hydrolase / lipid-phosphate phosphatase: UCRNP2_1253, UCRNP2_2402, UCRNP2_2781, UCRNP2_536, UCRNP2_578, UCRNP2_7692, UCRNP2_9159.
  8,9-EET <=> 8,9-DHET. 8,9-EET + H2O <=> 8,9-DHET (R07110, EC 3.3.2.10). Catalysed by soluble epoxide hydrolase / lipid-phosphate phosphatase: UCRNP2_1253, UCRNP2_2402, UCRNP2_2781, UCRNP2_536, UCRNP2_578, UCRNP2_7692, UCRNP2_9159.
  5,6-EET <=> 5,6-DHET. 5,6-EET + H2O <=> 5,6-DHET (R07111, EC 3.3.2.10). Catalysed by soluble epoxide hydrolase / lipid-phosphate phosphatase: UCRNP2_1253, UCRNP2_2402, UCRNP2_2781, UCRNP2_536, UCRNP2_578, UCRNP2_7692, UCRNP2_9159.
  Nicotinamide-beta-riboside <=> Nicotinamide D-ribonucleotide. Nicotinamide D-ribonucleotide + H2O <=> Nicotinamide-beta-riboside + Orthophosphate (R02323, EC 3.1.3.5, 3.1.3.-). Catalysed by 5'-nucleotidase: UCRNP2_9562; 5'/3'-nucleotidase: UCRNP2_3967; IMP and pyridine-specific 5'-nucleotidase: UCRNP2_275; pyrimidine and pyridine-specific 5'-nucleotidase: UCRNP2_9692.
  Nicotinamide D-ribonucleotide <=> NAD+. ATP + Nicotinamide D-ribonucleotide <=> Diphosphate + NAD+ (R00137, EC 2.7.7.1, 2.7.7.18). Catalysed by nicotinamide mononucleotide adenylyltransferase: UCRNP2_9517.
  Nicotinamide-beta-riboside <=> Nicotinamide D-ribonucleotide. ATP + Nicotinamide-beta-riboside <=> ADP + Nicotinamide D-ribonucleotide (R02324, EC 2.7.1.22). Catalysed by nicotinamide/nicotinate riboside kinase: UCRNP2_4361.
  L-Rhamnofuranose <=> L-Rhamnono-1,4-lactone. L-Rhamnofuranose + NAD+ <=> L-Rhamnono-1,4-lactone + NADH + H+ (R03942, EC 1.1.1.173). Catalysed by L-rhamnose 1-dehydrogenase: UCRNP2_3170.
  L-Rhamnonate <=> 2-Dehydro-3-deoxy-L-rhamnonate. L-Rhamnonate <=> 2-Dehydro-3-deoxy-L-rhamnonate + H2O (R03774, EC 4.2.1.90). Catalysed by L-rhamnonate dehydratase: UCRNP2_1236.
  2-Dehydro-3-deoxy-L-rhamnonate <=> (S)-Lactaldehyde. 2-Dehydro-3-deoxy-L-rhamnonate <=> (S)-Lactaldehyde + Pyruvate (R02261, EC 4.1.2.53). Catalysed by 2-keto-3-deoxy-L-rhamnonate aldolase: UCRNP2_7897.
  Deoxycytidine <=> Deoxyuridine. Deoxycytidine + H2O <=> Deoxyuridine + Ammonia (R02485, EC 3.5.4.5). Catalysed by cytidine deaminase: UCRNP2_1320.
  Deoxyuridine <=> dUMP. dUMP + H2O <=> Deoxyuridine + Orthophosphate (R02102, EC 3.1.3.5, 3.1.3.89). Catalysed by 5'-nucleotidase: UCRNP2_9562; 5'/3'-nucleotidase: UCRNP2_3967; 5'-deoxynucleotidase: UCRNP2_9809.
  Cinnamoyl-CoA <=> trans-Cinnamate. ATP + trans-Cinnamate + CoA <=> AMP + Diphosphate + Cinnamoyl-CoA (R02255, EC 6.2.1.12). Catalysed by 4-coumarate--CoA ligase: UCRNP2_4780, UCRNP2_4849, UCRNP2_5669, UCRNP2_5696, UCRNP2_683, UCRNP2_7021.
  (R)-S-Lactoylglutathione <=> Methylglyoxal. (R)-S-Lactoylglutathione <=> Glutathione + Methylglyoxal (R02530, EC 4.4.1.5). Catalysed by lactoylglutathione lyase: UCRNP2_6082.
  N-Trimethyl-2-aminoethylphosphonate <=> CMP-N-trimethyl-2-aminoethylphosphonate. CTP + N-Trimethyl-2-aminoethylphosphonate <=> Diphosphate + CMP-N-trimethyl-2-aminoethylphosphonate (R02590, EC 2.7.7.15). Catalysed by choline-phosphate cytidylyltransferase: UCRNP2_7286.
  beta-D-Fructose 6-phosphate <=> alpha-D-Glucose 6-phosphate. alpha-D-Glucose 6-phosphate <=> beta-D-Fructose 6-phosphate (R02740, EC 5.3.1.9). Catalysed by glucose-6-phosphate isomerase: UCRNP2_4425.
  2-Deoxy-D-ribose 5-phosphate <=> D-Glyceraldehyde 3-phosphate. 2-Deoxy-D-ribose 5-phosphate <=> D-Glyceraldehyde 3-phosphate + Acetaldehyde (R01066, EC 4.1.2.4). Catalysed by deoxyribose-phosphate aldolase: UCRNP2_4840, UCRNP2_8618.
  2-Deoxy-D-ribose 5-phosphate <=> Deoxyribose. 2-Deoxy-D-ribose 5-phosphate + ADP <=> Deoxyribose + ATP (R02750, EC 2.7.1.15). Catalysed by ribokinase: UCRNP2_1991.
  3-Oxoacyl-[acyl-carrier protein] <=> (3R)-3-Hydroxyacyl-[acyl-carrier protein]. (3R)-3-Hydroxyacyl-[acyl-carrier protein] + NADP+ <=> 3-Oxoacyl-[acyl-carrier protein] + NADPH + H+ (R02767, EC 1.1.1.100). Catalysed by 3-oxoacyl-[acyl-carrier protein] reductase: UCRNP2_2305, UCRNP2_2597, UCRNP2_3802, UCRNP2_4576, UCRNP2_5074, UCRNP2_5215, UCRNP2_6253, UCRNP2_9042.
  XTP <=> Xanthosine 5'-phosphate. XTP + H2O <=> Xanthosine 5'-phosphate + Diphosphate (R02720, EC 3.6.1.66). Catalysed by XTP/dITP diphosphohydrolase: UCRNP2_6767.
  5-Hydroxyindoleacetaldehyde <=> Serotonin. Serotonin + H2O + Oxygen <=> 5-Hydroxyindoleacetaldehyde + Ammonia + Hydrogen peroxide (R02908, EC 1.4.3.4). Catalysed by monoamine oxidase: UCRNP2_2536, UCRNP2_2603, UCRNP2_5160, UCRNP2_8185.
  Pantetheine <=> Pantetheine 4'-phosphate. ATP + Pantetheine <=> ADP + Pantetheine 4'-phosphate (R02971, EC 2.7.1.33). Catalysed by type II pantothenate kinase: UCRNP2_4616.
  Leukotriene B4 <=> Leukotriene A4. Leukotriene A4 + H2O <=> Leukotriene B4 (R03057, EC 3.3.2.6). Catalysed by leukotriene-A4 hydrolase: UCRNP2_9791.
  O-Acetyl-L-homoserine <=> L-Cystathionine. O-Acetyl-L-homoserine + L-Cysteine <=> L-Cystathionine + Acetate (R03217, EC 2.5.1.48). Catalysed by cystathionine gamma-synthase: UCRNP2_4808, UCRNP2_5148.
  4-Trimethylammoniobutanal <=> 4-Trimethylammoniobutanoate. 4-Trimethylammoniobutanal + NAD+ + H2O <=> 4-Trimethylammoniobutanoate + NADH + H+ (R03283, EC 1.2.1.3). Catalysed by aldehyde dehydrogenase (NAD+): UCRNP2_1208, UCRNP2_324, UCRNP2_4374, UCRNP2_7353, UCRNP2_8024, UCRNP2_9058.
  4-Trimethylammoniobutanoate <=> Carnitine. 4-Trimethylammoniobutanoate + 2-Oxoglutarate + Oxygen <=> Carnitine + Succinate + CO2 (R02397, EC 1.14.11.1). Catalysed by gamma-butyrobetaine dioxygenase: UCRNP2_7647.
  Pseudouridine <=> Pseudouridine 5'-phosphate. ATP + Pseudouridine <=> ADP + Pseudouridine 5'-phosphate (R03315, EC 2.7.1.83). Catalysed by pseudouridylate synthase / pseudouridine kinase: UCRNP2_4736.
  3'-AMP <=> Adenosine. 3'-AMP + H2O <=> Adenosine + Orthophosphate (R01562, EC 3.1.3.6). Catalysed by 5'/3'-nucleotidase: UCRNP2_3967.

This pathway is Metabolic pathways - Neofusicoccum parvum.
KEGG pathway npa01100
